L-lysine biosynthesis III in an organism or community that the file does not name
Subsystem of SGB_021 (petemeng/metagenomics-best-practices), a genome-scale metabolic model of an organism or community that the file does not name. It holds 5 reactions and 4 genes.

- ATP + L-Aspartate <=> ADP + 4-Phospho-L-aspartate in the cytosol. ATP:L-aspartate 4-phosphotransferase (EC 2.7.2.4), encoded by SGB_021__k141_37908_3. KEGG R00480; MetaNetX MNXR96085.
- Phosphate + NADP + L-Aspartate4-semialdehyde <=> H+ + NADPH + 4-Phospho-L-aspartate in the cytosol. L-Aspartate-4-semialdehyde:NADP+ oxidoreductase (phosphorylating) (EC 1.2.1.11), encoded by SGB_021__k141_33811_4. KEGG R02291; MetaNetX MNXR96039.
- Pyruvate + L-Aspartate4-semialdehyde => H2O + H+ + (2S,4S)-4-Hydroxy-2,3,4,5-tetrahydrodipicolinate in the cytosol. L-Aspartate-4-semialdehyde hydro-lyase (adding pyruvate and cyclizing) (EC 4.3.3.7), encoded by SGB_021__k141_39661_6.
- H+ + NADH + (2S,4S)-4-Hydroxy-2,3,4,5-tetrahydrodipicolinate => H2O + NAD + tetrahydrodipicolinate in the cytosol. 2,3,4,5-Tetrahydrodipicolinate:NAD+ oxidoreductase (EC 1.17.1.8), encoded by SGB_021__k141_27481_15.
- H+ + NADPH + (2S,4S)-4-Hydroxy-2,3,4,5-tetrahydrodipicolinate => H2O + NADP + tetrahydrodipicolinate in the cytosol. 2,3,4,5-Tetrahydrodipicolinate:NADP+ oxidoreductase (EC 1.17.1.8), encoded by SGB_021__k141_27481_15.